De Novo Triacylglycerol Biosynthesis TG(10:0/i-13:0/i-15:0) (SMP0032111, PW033010)

Organism: Homo sapiens
Category: Metabolic

Description:
A triglyceride (TG, triacylglycerol, TAG, or triacylglyceride) is an ester derived from glycerol and three fatty acids. Triglycerides are the main constituents of body fat in humans and other animals, as well as vegetable fat. They are also present in the blood to enable the bidirectional transference of adipose fat and blood glucose from the liver, and are a major component of human skin oils. (Wikipedia) De novo biosynthesis of triglycerides is also known as the phosphatidic acid pathway, and it is mainly associated with the liver and adipose tissue. All membrane-localized enzymes are coloured dark green in the image. First, dihydroxyacetone phosphate (or glycerone phosphate) from glycolysis is used by the cytosolic enzyme glycerol-3-phosphate dehydrogenase [NAD(+)] to synthesize sn-glycerol 3-phosphate. Second, the mitochondrial outer membrane enzyme glycerol-3-phosphate acyltransferase esterifies an acyl-group to the sn-1 position of sn-glycerol 3-phosphate to form 1-acyl-sn-glycerol 3-phosphate (lysophosphatidic acid or LPA). The next three steps are localized to the endoplasmic reticulum membrane. The enzyme 1-acyl-sn-glycerol-3-phosphate acyltransferase converts LPA into phosphatidic acid (1,2-diacyl-sn-glycerol 3-phosphate) by esterifying an acyl-group to the sn-2 position of the glycerol backbone. Next, magnesium-dependent phosphatidate phosphatase catalyzes the conversion of phosphatidic acid into diacylglycerol. Last, the enzyme diacylglycerol O-acyltransferase synthesizes triacylglycerol from diacylglycerol and a fatty acyl-CoA.

Reactions:
1. NADH + Dihydroxyacetone phosphate + Hydrogen Ion => NAD + Glycerol 3-phosphate; enzyme: Glycerol-3-phosphate dehydrogenase [NAD(+)], cytoplasmic (GPD1)
2. Decanoyl-CoA + Glycerol 3-phosphate => Coenzyme A + LPA(10:0/0:0); enzyme: Glycerol-3-phosphate acyltransferase 1, mitochondrial (GPAM)
3. LPA(10:0/0:0) + Isotridecanoyl-CoA => Coenzyme A + PA(10:0/i-13:0); enzyme: 1-acyl-sn-glycerol-3-phosphate acyltransferase alpha (AGPAT1)
4. Water + PA(10:0/i-13:0) => DG(10:0/i-13:0/0:0) + Phosphate; enzyme: Phosphatidate phosphatase LPIN1 (LPIN1)
5. DG(10:0/i-13:0/0:0) + Isopentadecanoyl-CoA => Coenzyme A + TG(10:0/i-13:0/i-15:0); enzyme: Diacylglycerol O-acyltransferase 1 (DGAT1)

Linked pathways:
Glycolysis via Dihydroxyacetone phosphate

Proteins:
Glycerol-3-phosphate acyltransferase 1, mitochondrial (GPAM, Q9HCL2); Glycerol-3-phosphate dehydrogenase [NAD(+)], cytoplasmic (GPD1, P21695); 1-acyl-sn-glycerol-3-phosphate acyltransferase alpha (AGPAT1, Q99943); Diacylglycerol O-acyltransferase 1 (DGAT1, O75907); Phosphatidate phosphatase LPIN1 (LPIN1, Q14693)

Metabolites:
Coenzyme A; DG(10:0/i-13:0/0:0); Decanoyl-CoA; Dihydroxyacetone phosphate; Glycerol 3-phosphate; Hydrogen Ion; Isopentadecanoyl-CoA; Isotridecanoyl-CoA; LPA(10:0/0:0); NAD; NADH; PA(10:0/i-13:0); Phosphate; TG(10:0/i-13:0/i-15:0); Water

References:
PMID 18238778, PMID 21873652, PMID 16214399, PMID 8944226, PMID 24549054, PMID 7772607, PMID 14702039, PMID 17974005